creinhardtii_no_underscores (svooss/iSO1949_N_oceanica-GEM): Transport, mitochondria
Organism: Chlamydomonas reinhardtii
129 reactions and 76 genes.

reaction | equation | compartment | EC | gene rule | PMID
GTHRDtm: reduced glutathione transport via diffusion, mitchondria | Reduced glutathione [cytosol] ⇌ Reduced glutathione [mitochondria] | several | - | - | -
1ACPCtm: 1-Aminocyclopropane-1-carboxylate transport, mitochondria | 1-Aminocyclopropane-1-carboxylate [cytosol] ⇌ 1-Aminocyclopropane-1-carboxylate [mitochondria] | several | - | - | -
23DHMBtm: 2,3-Dihydroxy-3-methylbutanoate transport, mitochondria | (R)-2,3-Dihydroxy-3-methylbutanoate [cytosol] ⇌ (R)-2,3-Dihydroxy-3-methylbutanoate [mitochondria] | several | - | - | -
2DHPtm: 2-Dehydropantoate transport, mitochondria | 2-Dehydropantoate [cytosol] ⇌ 2-Dehydropantoate [mitochondria] | several | - | - | -
2PGtm: glycerate transport, mitochondria | D-Glycerate 2-phosphate [cytosol] ⇌ D-Glycerate 2-phosphate [mitochondria] | several | - | - | -
34HPPt2m: 3-(4-hydroxyphenyl)pyruvate mitochondrial transport via proton symport | 3-(4-Hydroxyphenyl)pyruvate [cytosol] + H+ [cytosol] ⇌ 3-(4-Hydroxyphenyl)pyruvate [mitochondria] + H+ [mitochondria] | several | - | - | -
3MOPtm: 3-Methyl-2-oxopentanoate transport, diffusion, mitochondria | (S)-3-Methyl-2-oxopentanoate [cytosol] ⇌ (S)-3-Methyl-2-oxopentanoate [mitochondria] | several | - | - | -
4ABUTtm: 4-aminobutanoate transport via diffusion, mitochondria | 4-Aminobutanoate [cytosol] ⇌ 4-Aminobutanoate [mitochondria] | several | - | - | -
4MOPtm: 4-Methyl-2-oxopentanoate transport via diffusion, mitochondria | 4-Methyl-2-oxopentanoate [cytosol] ⇌ 4-Methyl-2-oxopentanoate [mitochondria] | several | - | - | -
5FTHFtm: 5-Formyltetrahydrofolate uptake carrier, mitochondria | 5-Formyltetrahydrofolate [cytosol] + H+ [cytosol] ⇌ 5-Formyltetrahydrofolate [mitochondria] + H+ [mitochondria] | several | - | Cre01.g007737.t1.1 | -
5MTAtm: 5-Methylthioadenosine transport via diffusion, mitochondria | 5-Methylthioadenosine [cytosol] ⇌ 5-Methylthioadenosine [mitochondria] | several | - | - | -
ACACtm: Acetoacetate transport via diffusion, mitochondria | Acetoacetate [cytosol] ⇌ Acetoacetate [mitochondria] | several | - | - | -
ACCOAtm: Acetyl-CoA:CoA antiporter, mitochondrial | Acetyl-CoA [cytosol] + Coenzyme A [mitochondria] ⇌ Acetyl-CoA [mitochondria] + Coenzyme A [cytosol] | several | - | Cre07.g339554.t1.2 | -
ACtm: acetate transport, mitochondrial | Acetate [cytosol] ⇌ Acetate [mitochondria] | several | - | - | -
ADNtm: Equilibrative nucleoside transporter, mitochondrial | Adenosine [cytosol] ⇌ Adenosine [mitochondria] | several | - | Cre16.g690319.t1.1 | -
ALABtm: beta-alanine transport, mitochondria | beta-Alanine [cytosol] ⇌ beta-Alanine [mitochondria] | several | - | - | -
ALANA1tm: Neutral amino acid transporter (ala-L), mitochondrial | L-Alanine [cytosol] + Sodium [cytosol] ⇌ L-Alanine [mitochondria] + Sodium [mitochondria] | several | - | Cre02.g112000.t1.1 | -
ALAtm: Amino acid transporter (ala-L), mitochondrial | L-Alanine [cytosol] + H+ [cytosol] ⇌ L-Alanine [mitochondria] + H+ [mitochondria] | several | - | Cre01.g041050.t1.1 or Cre01.g041050.t2.1 or Cre07.g329050.t1.2 | -
ALLTNtm: Allantoin permease, mitochondrial | Allantoin [cytosol] + H+ [cytosol] ⇌ Allantoin [mitochondria] + 2 H+ [mitochondria] | several | - | Cre09.g389356.t1.1 | -
ALLTTtm: allantoate transport via diffusion, mitochondria | Allantoate [cytosol] ⇌ Allantoate [mitochondria] | several | - | - | -
AMETAMtm: S-Adenosylmethioninamine transport via diffusion, mitochondria | S-Adenosylmethioninamine [cytosol] ⇌ S-Adenosylmethioninamine [mitochondria] | several | - | - | -
AMETt2m: S-Adenosyl-L-methionine reversible transport, mitochondrial | S-Adenosyl-L-homocysteine [cytosol] + S-Adenosyl-L-methionine [mitochondria] ⇌ S-Adenosyl-L-homocysteine [mitochondria] + S-Adenosyl-L-methionine [cytosol] | several | - | Cre06.g286250.t1.2 | -
ASNNA1tm: Asparagine/Na+ symporter, mitochondrial | L-Asparagine [cytosol] + Sodium [cytosol] ⇌ L-Asparagine [mitochondria] + Sodium [mitochondria] + H+ [mitochondria] | several | - | Cre02.g112000.t1.1 | -
ASNtm: Asparagine/H+ symporter, mitochondrial | L-Asparagine [cytosol] + H+ [cytosol] ⇌ L-Asparagine [mitochondria] + 2 H+ [mitochondria] | several | - | Cre13.g572200.t1.2 | -
ASPNA1tm: Aspartate:Na+ symporter, mitochondrial | L-Aspartate [cytosol] + Sodium [cytosol] ⇌ L-Aspartate [mitochondria] + Sodium [mitochondria] | several | - | Cre10.g456400.t1.1 or Cre10.g456400.t2.1 | -
ASPtm: Amino acid transporter (asp-L), mitochondrial | L-Aspartate [cytosol] + H+ [cytosol] ⇌ L-Aspartate [mitochondria] + H+ [mitochondria] | several | - | Cre06.g264450.t1.2 | -
CITRLtm: citrulline transport via diffusion, mitochondria | L-Citrulline [cytosol] ⇌ L-Citrulline [mitochondria] | several | - | - | -
CO2tm: CO2 transport, mitochondrial | CO2 [cytosol] ⇌ CO2 [mitochondria] | several | - | - | -
COAtm: CoA transporter | Coenzyme A [cytosol] ⇌ Coenzyme A [mitochondria] | several | - | - | -
DATPtm: Deoxynucleotide carrier (datp), mitochondrial | dADP [cytosol] + dATP [mitochondria] ⇌ dADP [mitochondria] + dATP [cytosol] | several | - | Cre03.g200543.t1.1 | -
DCTPtm: Deoxynucleotide carrier (dctp), mitochondrial | dCDP [cytosol] + dCTP [mitochondria] ⇌ dCDP [mitochondria] + dCTP [cytosol] | several | - | Cre03.g200543.t1.1 | -
DGTPtm: Deoxynucleotide carrier (dgtp), mitochondrial | dGDP [cytosol] + dGTP [mitochondria] ⇌ dGDP [mitochondria] + dGTP [cytosol] + H+ [mitochondria] | several | - | Cre03.g200543.t1.1 | -
DHorStm: (S)-Dihydroorotate transport via diffusion, mitochondria | (S)-Dihydroorotate [cytosol] ⇌ (S)-Dihydroorotate [mitochondria] + H+ [mitochondria] | several | - | - | -
DsabineLACtm: D-lactate transport, mitochondrial | H+ [cytosol] + D-Lactate [cytosol] ⇌ H+ [mitochondria] + D-Lactate [mitochondria] | several | - | - | -
DTTPtm: Deoxynucleotide carrier (dttp), mitochondrial | dTDP [cytosol] + dTTP [mitochondria] ⇌ dTDP [mitochondria] + dTTP [cytosol] | several | - | Cre03.g200543.t1.1 | -
ETOHtm: ethanol transport to mitochondria (diffusion) | Ethanol [cytosol] ⇌ Ethanol [mitochondria] | several | - | - | -
FA40COAtm: butanoyl-CoA transport (mitochondria) | Butanoyl-CoA [cytosol] ⇌ Butanoyl-CoA [mitochondria] | several | - | - | -
FADH2tm: FADH2 transport, mitochondria | Flavin adenine dinucleotide reduced [cytosol] ⇌ Flavin adenine dinucleotide reduced [mitochondria] | several | - | - | -
FADtm: FAD transport by free diffusion, mitochondria | Flavin adenine dinucleotide oxidized [cytosol] ⇌ Flavin adenine dinucleotide oxidized [mitochondria] | several | - | - | -
FRDPtm: farnesyl pyrophosphate transport, mitochondria | trans,trans-Farnesyl diphosphate [cytosol] ⇌ trans,trans-Farnesyl diphosphate [mitochondria] | several | - | - | -
GLYCLTtm: glycolate transport, mitochondria | Glycolate [cytosol] ⇌ Glycolate [mitochondria] | several | - | - | -
GLYNA1tm: Neutral amino acid transporter (gly), mitochondrial | Glycine [cytosol] + Sodium [cytosol] ⇌ Glycine [mitochondria] + Sodium [mitochondria] | several | - | Cre02.g112000.t1.1 | -
GLYtm: Amino acid transporter (gly), mitochondrial | Glycine [cytosol] + H+ [cytosol] ⇌ Glycine [mitochondria] + H+ [mitochondria] | several | - | Cre01.g041050.t1.1 or Cre01.g041050.t2.1 or Cre07.g329050.t1.2 | -
GMPtm: GMP transport, mitochondria | GMP [cytosol] ⇌ GMP [mitochondria] + H+ [mitochondria] | several | - | - | -
H2O2tm: hydrogen peroxide transport via diffusion, mitochondria | Hydrogen peroxide [cytosol] ⇌ Hydrogen peroxide [mitochondria] | several | - | - | -
H2Otm: H2O transport, mitochondrial | H2O [cytosol] ⇌ H2O [mitochondria] | several | - | Cre12.g549300.t1.2 or Cre17.g711250.t1.2 | -
H2tm: hydrogen transport, mitochondria | H2 [cytosol] ⇌ H2 [mitochondria] | several | - | - | -
HCYStm: homocysteine transport, mitochondria | L-Homocysteine [cytosol] ⇌ L-Homocysteine [mitochondria] | several | - | - | -
HMGCOAtm: Hydroxymethylglutaryl-CoA reversible mitochondrial transport | Hydroxymethylglutaryl-CoA [cytosol] ⇌ Hydroxymethylglutaryl-CoA [mitochondria] | several | - | - | -
ILEtm: Vacuolar amino acid transporter (ile-L), mitochondrial | L-Isoleucine [cytosol] + H+ [cytosol] ⇌ L-Isoleucine [mitochondria] + H+ [mitochondria] | several | - | Cre13.g572200.t1.2 | -
LEUtm: Vacuolar amino acid transporter (leu-L), mitochondrial | L-Leucine [cytosol] + H+ [cytosol] ⇌ L-Leucine [mitochondria] + H+ [mitochondria] | several | - | Cre13.g572200.t1.2 | -
METHFtm: 5,10-Methenyltetrahydrofolate uptake carrier, mitochondria | 5,10-Methenyltetrahydrofolate [cytosol] + H+ [cytosol] ⇌ 5,10-Methenyltetrahydrofolate [mitochondria] + H+ [mitochondria] | several | - | Cre01.g007737.t1.1 | -
METtm: methionine transport, mitochondria | L-Methionine [cytosol] ⇌ L-Methionine [mitochondria] | several | - | - | -
MLTHFtm: 5,10-Methylenetetrahydrofolate uptake carrier, mitochondria | 5,10-Methylenetetrahydrofolate [cytosol] + H+ [cytosol] ⇌ 5,10-Methylenetetrahydrofolate [mitochondria] + H+ [mitochondria] | several | - | Cre01.g007737.t1.1 | -
NA1Htm: Na+/H+ antiporter, mitochondrial | H+ [mitochondria] + Sodium [cytosol] ⇌ H+ [cytosol] + Sodium [mitochondria] | several | - | Cre16.g671250.t1.2 or Cre09.g395288.t1.1 | -
NA1tm: Voltage-sensitive Na+ channel, mitochondrial | Sodium [cytosol] ⇌ Sodium [mitochondria] | several | - | Cre16.g665100.t1.1 | -
NADtm: nad transport, mitochondrial | Nicotinamide adenine dinucleotide [cytosol] ⇌ Nicotinamide adenine dinucleotide [mitochondria] | several | - | - | -
NH4tm: ammonia transport, mitochondria | Ammonium [cytosol] + H+ [cytosol] ⇌ Ammonium [mitochondria] + H+ [mitochondria] | several | - | Cre13.g569850.t1.2 or Cre02.g111050.t1.1 or Cre03.g159254.t1.2 or Cre03.g159254.t2.1 or Cre07.g355650.t1.1 or Cre09.g400750.t1.2 or Cre14.g629920.t1.1 or Cre06.g293051.t1.1 or Cre12.g531000.t1.2 or Cre12.g531000.t2.1 | -
O2tmr: O2 transport (diffusion) | O2 [cytosol] ⇌ O2 [mitochondria] | several | - | - | -
OAAICITtm: Dicarboxylate/tricarboxylate carrier (oaa:icit), mitochondrial | Oxaloacetate [cytosol] + Isocitrate [mitochondria] ⇌ Oxaloacetate [mitochondria] + Isocitrate [cytosol] | several | - | Cre16.g672650.t1.2 | -
AKGICITtm: Dicarboxylate/tricarboxylate carrier (akg:icit), mitochondrial | 2-Oxoglutarate [cytosol] + Isocitrate [mitochondria] ⇌ 2-Oxoglutarate [mitochondria] + Isocitrate [cytosol] | several | - | Cre16.g672650.t1.2 | -
AKGsabinenasabinetm: 2-oxoglutarate transport to mitochondriat by sodium-ion symport | 2-Oxoglutarate [cytosol] + Sodium [cytosol] ⇌ 2-Oxoglutarate [mitochondria] + Sodium [mitochondria] | several | - | - | -
AKGCITtm: Dicarboxylate/tricarboxylate carrier (akg:cit), mitochondrial | 2-Oxoglutarate [cytosol] + Citrate [mitochondria] ⇌ 2-Oxoglutarate [mitochondria] + Citrate [cytosol] | several | - | Cre16.g672650.t1.2 | -
MALAKGtm: Dicarboxylate/tricarboxylate carrier (mal:akg), mitochondrial | L-Malate [cytosol] + 2-Oxoglutarate [mitochondria] ⇌ L-Malate [mitochondria] + 2-Oxoglutarate [cytosol] | several | - | Cre16.g672650.t1.2 | -
OAAAKGtm: Dicarboxylate/tricarboxylate carrier (oaa:akg), mitochondrial | Oxaloacetate [cytosol] + 2-Oxoglutarate [mitochondria] ⇌ Oxaloacetate [mitochondria] + 2-Oxoglutarate [cytosol] | several | - | Cre16.g672650.t1.2 | -
MALOAAtm: Dicarboxylate/tricarboxylate carrier (mal:oaa), mitochondrial | L-Malate [mitochondria] + Oxaloacetate [cytosol] ⇌ L-Malate [cytosol] + Oxaloacetate [mitochondria] | several | - | Cre16.g672650.t1.2 | -
DICtm: dicarboxylate transport, mitochondrial | L-Malate [cytosol] + Succinate [mitochondria] ⇌ L-Malate [mitochondria] + Succinate [cytosol] | several | - | - | -
MALsabinenasabinetm: L-malate transport to mitochondria by sodium-ion symport | L-Malate [cytosol] + Sodium [cytosol] ⇌ L-Malate [mitochondria] + Sodium [mitochondria] | several | - | - | -
MALCITtm: Dicarboxylate/tricarboxylate carrier (mal:cit), mitochondrial | L-Malate [cytosol] + Citrate [mitochondria] ⇌ L-Malate [mitochondria] + Citrate [cytosol] | several | - | Cre16.g672650.t1.2 | -
CITICITtm: Dicarboxylate/tricarboxylate carrier (cit:icit), mitochondrial | Citrate [cytosol] + Isocitrate [mitochondria] ⇌ Citrate [mitochondria] + Isocitrate [cytosol] | several | - | Cre16.g672650.t1.2 | -
OAACITtm: Dicarboxylate/tricarboxylate carrier (oaa:cit), mitochondrial | Oxaloacetate [cytosol] + Citrate [mitochondria] ⇌ Oxaloacetate [mitochondria] + Citrate [cytosol] | several | - | Cre16.g672650.t1.2 | -
MALICITtm: Dicarboxylate/tricarboxylate carrier (mal:icit), mitochondrial | L-Malate [cytosol] + Isocitrate [mitochondria] ⇌ L-Malate [mitochondria] + Isocitrate [cytosol] | several | - | Cre16.g672650.t1.2 | -
SUCFUMtmr: Succinate/fumarate antiporter, mitochondrial | Fumarate [mitochondria] + Succinate [cytosol] ⇌ Fumarate [cytosol] + Succinate [mitochondria] | several | - | Cre06.g260200.t1.2 | -
PHEMEtm: protoheme transport (mitochondria) | Protoheme [cytosol] ⇌ Protoheme [mitochondria] | several | - | - | -
PIcm: Phosphate carrier, mitochondrial | Phosphate [cytosol] ⇌ Phosphate [mitochondria] | several | - | Cre03.g172300.t1.2 | -
PINA1tm: Pi:Na+ symporter, mitochondrial | Phosphate [cytosol] + Sodium [cytosol] ⇌ Phosphate [mitochondria] + Sodium [mitochondria] | several | - | Cre16.g676757.t1.1 or Cre16.g676757.t2.1 or Cre12.g489400.t1.2 or Cre12.g491600.t1.1 or Cre02.g144650.t1.2 or Cre02.g144750.t1.1 or Cre07.g325740.t1.1 or Cre07.g325741.t1.1 or Cre02.g144700.t1.2 | -
PItm: phosphate transport, mitochondrial | H+ [cytosol] + Phosphate [cytosol] ⇌ H+ [mitochondria] + Phosphate [mitochondria] | several | - | Cre16.g686750.t1.2 or Cre16.g686850.t1.2 or Cre02.g075050.t1.2 | -
PMTCOAtm: palmitoyl-CoA transport (mitochondria) | Palmitoyl-CoA (n-C16:0CoA) [mitochondria] ⇌ Palmitoyl-CoA (n-C16:0CoA) [cytosol] | several | - | - | -
PNTortm: pantothentate transport, mitochondria | (R)-Pantothenate [cytosol] ⇌ (R)-Pantothenate [mitochondria] | several | - | - | -
PPAtm: propanoate transport, mitochondria | Propionate (n-C3:0) [cytosol] ⇌ Propionate (n-C3:0) [mitochondria] | several | - | - | -
PPCOAtm: propanoyl-CoA transport, mitochondria | Propanoyl-CoA [cytosol] ⇌ Propanoyl-CoA [mitochondria] | several | - | - | -
PRONA1tm: Proline/Na+ symporter, mitochondrial | L-Proline [cytosol] + Sodium [cytosol] ⇌ L-Proline [mitochondria] + Sodium [mitochondria] | several | - | Cre02.g112000.t1.1 or Cre06.g273200.t1.1 | -
PROtm: Proline/H+ symporter, mitochondrial | L-Proline [cytosol] + H+ [cytosol] ⇌ L-Proline [mitochondria] + H+ [mitochondria] | several | - | Cre02.g112000.t1.1 or Cre06.g273200.t1.1 | -
PYRtm: pyruvate transport by free diffusion, mitochondrial | Pyruvate [cytosol] ⇌ Pyruvate [mitochondria] | several | - | - | -
SELTtm: Selenite transport via diffusion, mitochondria | Selenite [cytosol] ⇌ Selenite [mitochondria] | several | - | - | -
SERNA1tm: Neutral amino acid transporter (ser-L), mitochondrial | L-Serine [cytosol] + Sodium [cytosol] ⇌ L-Serine [mitochondria] + Sodium [mitochondria] | several | - | Cre02.g112000.t1.1 | -
SERtm: Amino acid transporter (ser-L), mitochondrial | L-Serine [cytosol] + H+ [cytosol] ⇌ L-Serine [mitochondria] + H+ [mitochondria] | several | - | Cre01.g041050.t1.1 or Cre01.g041050.t2.1 or Cre07.g329050.t1.2 | -
SO4NA1tm: Sulfate:Na+ symporter, mitochondrial | Sulfate [cytosol] + Sodium [cytosol] ⇌ Sulfate [mitochondria] + Sodium [mitochondria] | several | - | - | -
SPMDtmr: spermidine:proton antiporter (reversible), mitochondria | Spermidine [cytosol] + H+ [mitochondria] ⇌ Spermidine [mitochondria] + H+ [cytosol] | several | - | Cre02.g095076.t1.1 | -
THFtm: Tetrahydrofolate uptake carrier, mitochondria | 5,6,7,8-Tetrahydrofolate [cytosol] + H+ [cytosol] ⇌ 5,6,7,8-Tetrahydrofolate [mitochondria] + H+ [mitochondria] | several | - | Cre01.g007737.t1.1 | -
THRNA1tm: Neutral amino acid transporter (thr-L), mitochondrial | L-Threonine [cytosol] + Sodium [cytosol] ⇌ L-Threonine [mitochondria] + Sodium [mitochondria] | several | - | Cre02.g112000.t1.1 | -
THRtm: Amino acid transporter (thr-L), mitochondrial | L-Threonine [cytosol] + H+ [cytosol] ⇌ L-Threonine [mitochondria] + H+ [mitochondria] | several | - | Cre01.g041050.t1.1 or Cre01.g041050.t2.1 or Cre07.g329050.t1.2 | -
TYRtm: Tyrosine permease, mitochondrial | L-Tyrosine [cytosol] + H+ [cytosol] ⇌ L-Tyrosine [mitochondria] + H+ [mitochondria] | several | - | Cre13.g572200.t1.2 | -
UDPtm: udp intracellular transport, mitochondria | UDP [cytosol] ⇌ UDP [mitochondria] | several | - | - | -
URATEtm: Urate permease, mitochondrial | Urate [cytosol] + H+ [cytosol] ⇌ Urate [mitochondria] + H+ [mitochondria] | several | - | Cre10.g433200.t1.2 or Cre10.g433250.t1.2 or Cre10.g442600.t1.2 or Cre10.g442600.t2.1 or Cre10.g442800.t1.1 | -
UREAtm: Urea active transporter, mitochondrial | Urea [cytosol] + Sodium [cytosol] ⇌ Urea [mitochondria] + Sodium [mitochondria] | several | - | Cre17.g703800.t1.1 or Cre08.g360200.t1.2 or Cre08.g360250.t1.2 | -
UTPtm: utp transport, mitochondria | UTP [cytosol] ⇌ UTP [mitochondria] | several | - | - | -
VALtm: Amino acid transporter (val-L), mitochondrial | L-Valine [cytosol] + H+ [cytosol] ⇌ L-Valine [mitochondria] + H+ [mitochondria] | several | - | Cre01.g041050.t1.1 or Cre01.g041050.t2.1 or Cre07.g329050.t1.2 | -
ASCBtm: Ascorbate transport, mitochondria | Ascorbate [cytosol] ⇌ Ascorbate [mitochondria] | several | - | - | -
BTNtm: biotin transport, mitochondria | Biotin [cytosol] ⇌ Biotin [mitochondria] | several | - | - | -
PRPPtm: 5-Phospho-alpha-D-ribose 1-diphosphate transport, mitochondria | 5-Phospho-alpha-D-ribose 1-diphosphate [cytosol] ⇌ 5-Phospho-alpha-D-ribose 1-diphosphate [mitochondria] | several | - | - | -
NICRNTtm: Nicotinate D-ribonucleotide transport, mitochondria | Nicotinate D-ribonucleotide [mitochondria] ⇌ Nicotinate D-ribonucleotide [cytosol] | several | - | - | -
URDGLYCAtm: (S)-ureidoglycolate transport, mitochondria | (-)-Ureidoglycolate [cytosol] ⇌ (-)-Ureidoglycolate [mitochondria] | several | - | - | -
THMPPtm: Thiamine diphosphate transport, mitochondria | Thiamine diphosphate [cytosol] ⇌ Thiamine diphosphate [mitochondria] | several | - | - | -
TSULtm2: Thiosulfate transport, mitochondria | Thiosulfate [cytosol] ⇌ Thiosulfate [mitochondria] | several | - | - | -
CMTEPtm: 2-(2-Carboxy-4-methylthiazol-5-yl)ethyl phosphate transport, mitochondria | 2-(2-Carboxy-4-methylthiazol-5-yl)ethyl phosphate [cytosol] ⇌ 2-(2-Carboxy-4-methylthiazol-5-yl)ethyl phosphate [mitochondria] | several | - | - | -
NCAMtm: Nicotinamide transport, mitochondria | Nicotinamide [cytosol] ⇌ Nicotinamide [mitochondria] | several | - | - | -
Stm: sulfur transport, mitochondria | Sulfur [cytosol] ⇌ Sulfur [mitochondria] | several | - | - | -
PAPSPAPtm: PAPS:PAP antiporter, mitochondria | 3'-Phosphoadenylyl sulfate [mitochondria] + Adenosine 3',5'-bisphosphate [cytosol] ⇌ 3'-Phosphoadenylyl sulfate [cytosol] + Adenosine 3',5'-bisphosphate [mitochondria] | several | - | Cre06.g260100.t1.2 | -
DHAPtm: Dihydroxyacetone phosphate transport, mitochondria | Dihydroxyacetone phosphate [cytosol] ⇌ Dihydroxyacetone phosphate [mitochondria] | several | - | - | -
CYStm: cysteine transport, mitochondria | L-Cysteine [cytosol] ⇌ L-Cysteine [mitochondria] | several | - | - | -
SO3tm: sulfite tranport, mitochondria | HSO3- [cytosol] ⇌ HSO3- [mitochondria] | several | - | - | -
4ABUTtmi: Gamma-aminobutyric acid permease, mitochondrial | 4-Aminobutanoate [cytosol] + H+ [cytosol] → 4-Aminobutanoate [mitochondria] + H+ [mitochondria] | several | - | Cre04.g226150.t1.1 | -
ACSERtmi: efflux pump for O-acetylserine, mitochondria | O-Acetyl-L-serine [mitochondria] → O-Acetyl-L-serine [cytosol] | several | - | Cre12.g507950.t1.1 | -
ATPsabine3hsabinetm: ADP/ATP transporter, mitochondrial | ADP [mitochondria] + ATP [cytosol] + 3 H+ [mitochondria] → ADP [cytosol] + ATP [mitochondria] + 3 H+ [cytosol] | several | - | Cre06.g307300.t1.1 or Cre09.g386650.t1.2 or Cre09.g386650.t2.1 or Cre09.g394800.t1.1 | -
Fortmi: formate transport out via proton symport, mitochondrial | Formate [mitochondria] + H+ [mitochondria] → Formate [cytosol] + H+ [cytosol] | several | - | Cre01.g012050.t1.2 or Cre04.g217915.t1.1 or Cre07.g335600.t1.2 | -
GLNtm: Vacuolar amino acid transporter (gln-L), mitochondrial | L-Glutamine [cytosol] + H+ [cytosol] → L-Glutamine [mitochondria] + H+ [mitochondria] | several | - | Cre13.g572200.t1.2 | -
HCO3sabinehsabinetmi: hco3 transport, mitochondria | H+ [cytosol] + Bicarbonate [cytosol] → H+ [mitochondria] + Bicarbonate [mitochondria] | several | - | - | -
NA1ATPasem: Na+-translocating F-type ATPase, mitochondrial | Sodium [mitochondria] + ATP [mitochondria] + H2O [mitochondria] → Sodium [cytosol] + ADP [mitochondria] + Phosphate [mitochondria] + H+ [mitochondria] | several | 3.6.3.15, 3.6.3.7 | Cre17.g698000.t1.2 and (Cre10.g419050.t1.1 or Cre10.g419050.t2.1 or Cre02.g116750.t1.1 or Cre02.g116750.t2.1) | -
NADHtm: nadh transport, mitochondrial | Nicotinamide adenine dinucleotide - reduced [cytosol] → Nicotinamide adenine dinucleotide - reduced [mitochondria] | several | - | - | -
PTRCtmi: putrecine:proton symporter (irreversible), mitochondria | Putrescine [cytosol] + H+ [cytosol] → Putrescine [mitochondria] + H+ [mitochondria] | several | - | Cre06.g292350.t1.2 | -
SPMDtmi: spermidine:proton symporter (irreversible), mitochondria | Spermidine [cytosol] + H+ [cytosol] → Spermidine [mitochondria] + H+ [mitochondria] | several | - | Cre06.g292350.t1.2 | -
TSULtm: Thiosulfate porter, mitochondria | Thiosulfate [cytosol] + ATP [cytosol] + H2O [cytosol] → Thiosulfate [mitochondria] + ADP [cytosol] + Phosphate [cytosol] + H+ [cytosol] | several | 3.6.3.25 | Cre06.g257000.t1.2 and (Cre07.g348600.t1.1 or Cre06.g273750.t1.1 or Cre14.g616900.t1.2) | -
GALTLtm: L-Galactono-1,4-lactone transport, mitochondrial | L-Galactono-1,4-lactone [cytosol] + H+ [cytosol] → L-Galactono-1,4-lactone [mitochondria] + H+ [mitochondria] | several | - | - | -
ARGsabineLtm: arginine transport, mitochondria | L-Arginine [cytosol] ⇌ L-Arginine [mitochondria] | several | - | - | -
orNtm: mitochondrial basic amino acid transporter, orn for arg-L | L-Ornithine [cytosol] + L-Arginine [mitochondria] ⇌ L-Ornithine [mitochondria] + L-Arginine [cytosol] | several | - | Cre17.g747797.t1.1 or Cre17.g747797.t2.1 | -
GLUNA1tm: Glutamate:Na+ symporter, mitochondrial | L-Glutamate [cytosol] + Sodium [cytosol] ⇌ L-Glutamate [mitochondria] + Sodium [mitochondria] | several | - | Cre10.g456400.t1.1 or Cre10.g456400.t2.1 | -
GLUtm: Amino acid transporter (glu-L), mitochondrial | L-Glutamate [cytosol] + H+ [cytosol] ⇌ L-Glutamate [mitochondria] + H+ [mitochondria] | several | - | Cre06.g264450.t1.2 | -
GLU4ABUTtmi: Glutamate:gamma-aminobutyrate antiporter, mitochondrial irreversible | 4-Aminobutanoate [cytosol] + L-Glutamate [mitochondria] → 4-Aminobutanoate [mitochondria] + L-Glutamate [cytosol] | several | - | Cre06.g292350.t1.2 | -